AGORA2 Escherichia coli P0304777 8, a genome-scale metabolic model of Escherichia coli P0304777 8: subsystems with one or two reactions

Carbon fixation pathways in prokaryotes
- 3-hydroxypropanoyl-CoA(4-) <-> Water + acryloyl-CoA(4-) in the cytosol. 3-Hydroxypropionyl-CoA hydro-lyase, encoded by ECP03047778_RS20280 or ECP03047778_RS12200.

Benzoate degradation
- Coenzyme A + 3-Oxoadipyl-CoA -> Acetyl-CoA + Succinyl-CoA in the cytosol. 3-oxoadipyl-CoA thiolase (EC 2.3.1.174), no gene assigned.

Aminobenzoate degradation
- 4-nitrophenyl phosphate(2-) + Water -> proton + hydrogenphosphate + 4-Hydroxynitrobenzene, p-Nitrophenol in the cytosol. 4-Nitrophenyl phosphate phosphohydrolase (EC 3.1.3.1, 3.1.3.2, 3.1.3.41), encoded by ECP03047778_RS01800.
- Benzamide + Water -> benzoate + Ammonium in the cytosol. Acylamide aminohydrolase (EC 3.5.1.4), encoded by ECP03047778_RS01150.

Beta-alanine metabolism
- 4-Aminobutanal + Water + Nicotinamide adenine dinucleotide -> 4-Aminobutanoate + 2 proton + Nicotinamide adenine dinucleotide - reduced in the cytosol. Aminobutyraldehyde Dehydrogenase (EC 1.2.1.-, 1.2.1.19, 1.2.1.3), encoded by ECP03047778_RS10100.
- L-aspartate + proton -> beta-alanine + Carbon dioxide in the cytosol. Aspartate 1-Decarboxylase (EC 4.1.1.11, 4.1.1.15), encoded by 1116169.3.127.peg.

Transport, extracellular
- Benzamide [extracellular space] <-> Benzamide [periplasm]. Benzamide diffusion extracellular to periplasm, no gene assigned.

Biosynthesis of siderophore group nonribosomal peptides
- Water + Isochorismate -> 2,3-Dihydro-2,3-dihydroxybenzoate + Pyruvate in the cytosol. isochorismatase (EC 3.3.2.1), encoded by ECP03047778_RS02715.
- 2,3-Dihydro-2,3-dihydroxybenzoate + Nicotinamide adenine dinucleotide <-> 2,3-Dihydroxybenzoate + proton + Nicotinamide adenine dinucleotide - reduced in the cytosol. 2,3-dihydro-2,3-dihydroxybenzoate dehydrogenase (EC 1.3.1.28), encoded by ECP03047778_RS02720.

Nucleotide sugar metabolism
- dTTP + D-Glucose 1-phosphate + proton -> dTDP-glucose(2-) + Diphosphate in the cytosol. Glucose-1-Phosphate Thymidylyltransferase (EC 2.7.7.24), encoded by ECP03047778_RS20000 or ECP03047778_RS01700.
- dTDP-glucose(2-) -> dTDP-4-dehydro-6-deoxy-alpha-D-glucose(2-) + Water in the cytosol. DTDPglucose 4, 6-Dehydratase (EC 4.2.1.46), encoded by ECP03047778_RS19995.

Heparan sulfate degradation
- Water + Lactulose -> D-Fructose + D-Galactose in the cytosol. B-galactosidase (Lactulose), encoded by 1116169.3.322_12.peg.

tRNA Charging
- L-Glutamyl-tRNA(Glu) + proton + Nicotinamide adenine dinucleotide phosphate - reduced -> L-Glutamate 1-semialdehyde + Nicotinamide adenine dinucleotide phosphate + tRNA (Glu) in the cytosol. glutamyl-tRNA reductase (EC 1.2.1.70), encoded by ECP03047778_RS06385.
- ATP + L-glutamate + tRNA (Glu) -> AMP + L-Glutamyl-tRNA(Glu) + Diphosphate in the cytosol. Glutamyl-tRNA synthetase (EC 6.1.1.17), encoded by ECP03047778_RS12435.

Miscellaneous
- Carbon dioxide + Water <-> proton + Bicarbonate in the cytosol. Carboxylic Acid Dissociation (EC 4.2.1.1), encoded by ECP03047778_RS00625 or ECP03047778_RS01600.

Squalene and cholesterol synthesis
- Isopentenyl diphosphate <-> Dimethylallyl diphosphate in the cytosol. Isopentenyl-Diphosphate D-Isomerase (EC 5.3.3.2), encoded by ECP03047778_RS15110.

Oxidative phosphorylation
- Water + Diphosphate -> proton + 2 hydrogenphosphate in the cytosol. Inorganic Diphosphatase (EC 3.6.1.1), encoded by ECP03047778_RS22350.

Selenoamino acid metabolism
- ATP + Water + Selenide -> AMP + hydrogenphosphate + Selenophosphate in the cytosol. Selenophosphate Synthase (EC 2.7.9.3), encoded by ECP03047778_RS09200.

Naphthalene degradation
- Naphthyl-2-methyl-succinic acid + Succinyl-CoA <-> Naphthyl-2-methyl-succinyl-CoA + Succinate in the cytosol. Acetyl-CoA:acetoacetyl-CoA transferase, alpha subunit (EC 2.8.3.8) (EC 2.8.3.-), encoded by (ECP03047778_RS11615 or ECP03047778_RS08820) and (ECP03047778_RS08820 or ECP03047778_RS11620).